Benzoxazinoid biosynthesis in Dehalogenimonas lykanthroporepellens (strain ATCC BAA-1523 / JCM 15061 / BL-DC-9)
Subsystem of Path2Models BMID000000140572, a genome-scale metabolic model of Dehalogenimonas lykanthroporepellens (strain ATCC BAA-1523 / JCM 15061 / BL-DC-9). It holds 1 reaction and 4 genes.
The model assigns no subsystems; reactions are grouped by the KEGG pathway of their KEGG reaction, so a group may be only a fragment of its pathway. Arrows are two-way because the pipeline did not curate directions.

1. (1S,2R)-1-C-(indol-3-yl)glycerol 3-phosphate D-glyceraldehyde-3-phosphate-lyase, EC 4.1.2.8, 4.2.1.20
   indole + D-glyceraldehyde 3-phosphate <-> (1S,2R)-1-C-(indol-3-yl)glycerol 3-phosphate(2-)  (intracellular)
   Genes: Dehly_0500 or MetaCyc_GH8P_515_MONOMER or MetaCyc_GH8P_516_MONOMER or MetaCyc_GH8P_672_MONOMER

Genes: Dehly_0500, MetaCyc_GH8P_515_MONOMER, MetaCyc_GH8P_516_MONOMER, MetaCyc_GH8P_672_MONOMER